Tetrahydrobiopterin metabolism in Serratia marcescens WW4
Subsystem of AGORA2 Serratia marcescens WW4, a genome-scale metabolic model of Serratia marcescens WW4, version 2.01. It holds 3 reactions and 3 genes.

reaction | equation | compartment | EC | gene rule | PMID
DHPR: 6, 7-Dihydropteridine Reductase | 6,7-dihydrobiopterin + proton + Nicotinamide adenine dinucleotide - reduced → Nicotinamide adenine dinucleotide + 5,6,7,8-tetrahydrobiopterin | cytosol | 1.5.1.34 | SMWW4_RS12570 | -
GTPCI: GTP Cyclohydrolase I | GTP + Water → 7,8-dihydroneopterin 3-triphosphate(4-) + Formate + proton | cytosol | 3.5.4.16 | SMWW4_RS07865 or SMWW4_RS13195 | -
r0398: NADPH:6, 7-Dihydropteridine Oxidoreductase Ec:1.5.1.34 | 6,7-dihydrobiopterin + proton + Nicotinamide adenine dinucleotide phosphate - reduced → Nicotinamide adenine dinucleotide phosphate + 5,6,7,8-tetrahydrobiopterin | cytosol | - | SMWW4_RS12570 | -

Genes: SMWW4_RS12570, SMWW4_RS07865, SMWW4_RS13195